One subsystem of blankName (QuantitativeBiology/ai-hackathon-humangem), a genome-scale metabolic model of Homo sapiens: 48 reactions and 11 genes (part 1 of 2).

1. 1-acylglycerol acylhydrolase, EC 3.1.1.23
   1-acylglycerol-VLDL pool + H2O => glycerol + fatty acid-VLDL pool  (cytosol)
   Genes: MGLL or ABHD12 or ABHD6

2. MAR00011
   0.5 fatty acid-chylomicron pool + 0.5 fatty acid-VLDL pool => fatty acid-uptake pool  (extracellular)

3. MAR00012
   fatty acid-uptake pool => 0.0001 (10Z)-heptadecenoic acid + 0.0001 (11Z,14Z)-eicosadienoic acid + 0.0001 (11Z,14Z,17Z)-eicosatrienoic acid + 0.0001 (13Z)-eicosenoic acid + 0.0001 (13Z)-octadecenoic acid + 0.0001 (13Z,16Z)-docosadienoic acid + 0.0001 (4Z,7Z,10Z,13Z,16Z)-DPA + 0.0001 (6Z,9Z)-octadecadienoic acid + 0.0001 (6Z,9Z,12Z,15Z,18Z)-TPA + 0.0001 (6Z,9Z,12Z,15Z,18Z,21Z)-THA + 0.0001 (7Z)-octadecenoic acid + 0.0001 (7Z)-tetradecenoic acid + 0.0001 (9E)-tetradecenoic acid + 0.0001 (9Z,12Z,15Z,18Z)-TTA + 0.0001 (9Z,12Z,15Z,18Z,21Z)-TPA + 0.0001 10,13,16,19-docosatetraenoic acid + 0.0001 10,13,16-docosatriynoic acid + 0.0001 12,15,18,21-tetracosatetraenoic acid + 0.0001 13,16,19-docosatrienoic acid + 0.0001 7-palmitoleic acid + 0.0001 8,11-eicosadienoic acid + 0.0001 9-eicosenoic acid + 0.0001 9-heptadecylenic acid + 0.0001 adrenic acid + 0.0082 arachidonate + 0.0001 behenic acid + 0.0001 cerotic acid + 0.0001 cis-cetoleic acid + 0.0001 cis-erucic acid + 0.0001 cis-gondoic acid + 0.0001 cis-vaccenic acid + 0.0041 DHA + 0.002 dihomo-gamma-linolenate + 0.0001 DPA + 0.0001 eicosanoate + 0.0001 elaidate + 0.001 EPA + 0.0001 gamma-linolenate + 0.0001 heneicosanoic acid + 0.0001 lauric acid + 0.0001 lignocerate + 0.1535 linoleate + 0.0092 linolenate + 0.0001 margaric acid + 0.0001 mead acid + 0.0338 myristic acid + 0.0001 nervonic acid + 0.0001 nonadecylic acid + 0.3837 oleate + 0.0001 omega-3-arachidonic acid + 0.3015 palmitate + 0.0522 palmitolate + 0.0001 pentadecylic acid + 0.0001 physeteric acid + 0.046 stearate + 0.0001 stearidonic acid + 0.0001 tricosanoic acid + 0.0001 tridecylic acid + 0.0001 ximenic acid  (extracellular)

4. MAR00013, EC 3.1.1.34
   HDL => 20 cholesterol + 160 cholesterol-ester pool + HDL remnant  (extracellular)
   Genes: LPL

5. MAR00014, EC 3.1.1.34
   LDL => 680 cholesterol + 1515 cholesterol-ester pool + LDL remnant  (extracellular)
   Genes: LPL

6. MAR00477
   2 bile-PC pool + PC-LD pool + PE-LD pool => phospholipids extracellular pool  (extracellular)

7. MAR00685
   fatty acid-LD-TG1 pool (liver tissue) => 0.0001 (10Z)-heptadecenoic acid + 0.0001 (11Z,14Z)-eicosadienoic acid + 0.0001 (11Z,14Z,17Z)-eicosatrienoic acid + 0.0001 (13Z)-eicosenoic acid + 0.0001 (13Z)-octadecenoic acid + 0.0001 (13Z,16Z)-docosadienoic acid + 0.0001 (4Z,7Z,10Z,13Z,16Z)-DPA + 0.0001 (6Z,9Z)-octadecadienoic acid + 0.0001 (6Z,9Z,12Z,15Z,18Z)-TPA + 0.0001 (6Z,9Z,12Z,15Z,18Z,21Z)-THA + 0.0001 (7Z)-octadecenoic acid + 0.0001 (7Z)-tetradecenoic acid + 0.0001 (9E)-tetradecenoic acid + 0.0001 (9Z,12Z,15Z,18Z)-TTA + 0.0001 (9Z,12Z,15Z,18Z,21Z)-TPA + 0.0001 10,13,16,19-docosatetraenoic acid + 0.0001 10,13,16-docosatriynoic acid + 0.0001 12,15,18,21-tetracosatetraenoic acid + 0.0001 13,16,19-docosatrienoic acid + 0.0001 7-palmitoleic acid + 0.0001 8,11-eicosadienoic acid + 0.0001 9-eicosenoic acid + 0.0001 9-heptadecylenic acid + 0.0001 adrenic acid + 0.0024 arachidonate + 0.0001 behenic acid + 0.0001 cerotic acid + 0.0001 cis-cetoleic acid + 0.0001 cis-erucic acid + 0.0001 cis-gondoic acid + 0.0208 cis-vaccenic acid + 0.0005 DHA + 0.0013 dihomo-gamma-linolenate + 0.0017 DPA + 0.0001 eicosanoate + 0.0001 elaidate + 0.0013 EPA + 0.0048 gamma-linolenate + 0.0001 heneicosanoic acid + 0.0001 lauric acid + 0.0001 lignocerate + 0.0741 linoleate + 0.0037 linolenate + 0.0001 margaric acid + 0.0001 mead acid + 0.0096 myristic acid + 0.0001 nervonic acid + 0.0001 nonadecylic acid + 0.122 oleate + 0.0001 omega-3-arachidonic acid + 0.64 palmitate + 0.0286 palmitolate + 0.0001 pentadecylic acid + 0.0001 physeteric acid + 0.082 stearate + 0.0028 stearidonic acid + 0.0001 tricosanoic acid + 0.0001 tridecylic acid + 0.0001 ximenic acid  (cytosol)
   Evidence: PMID 16137923

8. MAR00688
   fatty acid-LD-PC pool (liver tissue) <=> 0.0005 (10Z)-heptadecenoic acid + 0.0005 (11Z,14Z)-eicosadienoic acid + 0.0005 (11Z,14Z,17Z)-eicosatrienoic acid + 0.0005 (13Z)-eicosenoic acid + 0.0005 (13Z)-octadecenoic acid + 0.0005 (13Z,16Z)-docosadienoic acid + 0.0039 (4Z,7Z,10Z,13Z,16Z)-DPA + 0.0005 (6Z,9Z)-octadecadienoic acid + 0.0005 (6Z,9Z,12Z,15Z,18Z)-TPA + 0.0005 (6Z,9Z,12Z,15Z,18Z,21Z)-THA + 0.0005 (7Z)-octadecenoic acid + 0.0005 (7Z)-tetradecenoic acid + 0.0005 (9E)-tetradecenoic acid + 0.0005 (9Z,12Z,15Z,18Z)-TTA + 0.0005 (9Z,12Z,15Z,18Z,21Z)-TPA + 0.0005 10,13,16,19-docosatetraenoic acid + 0.0005 10,13,16-docosatriynoic acid + 0.0005 12,15,18,21-tetracosatetraenoic acid + 0.0005 13,16,19-docosatrienoic acid + 0.0005 7-palmitoleic acid + 0.0005 8,11-eicosadienoic acid + 0.0005 9-eicosenoic acid + 0.0005 9-heptadecylenic acid + 0.0011 adrenic acid + 0.0709 arachidonate + 0.0005 behenic acid + 0.0005 cerotic acid + 0.0005 cis-cetoleic acid + 0.0005 cis-erucic acid + 0.0005 cis-gondoic acid + 0.0271 cis-vaccenic acid + 0.0252 DHA + 0.0228 dihomo-gamma-linolenate + 0.0056 DPA + 0.0005 eicosanoate + 0.0005 elaidate + 0.0109 EPA + 0.0036 gamma-linolenate + 0.0005 heneicosanoic acid + 0.0005 lauric acid + 0.0005 lignocerate + 0.2479 linoleate + 0.0047 linolenate + 0.0005 margaric acid + 0.0005 mead acid + 0.0054 myristic acid + 0.0005 nervonic acid + 0.0005 nonadecylic acid + 0.1143 oleate + 0.0178 omega-3-arachidonic acid + 0.2781 palmitate + 0.0105 palmitolate + 0.0005 pentadecylic acid + 0.0005 physeteric acid + 0.1271 stearate + 0.0026 stearidonic acid + 0.0005 tricosanoic acid + 0.0005 tridecylic acid + 0.0005 ximenic acid  (cytosol)
   Evidence: PMID 16137923

9. MAR00692
   fatty acid-LD-SM pool (liver tissue) <=> 0.002 (10Z)-heptadecenoic acid + 0.002 (11Z,14Z)-eicosadienoic acid + 0.002 (11Z,14Z,17Z)-eicosatrienoic acid + 0.002 (13Z)-eicosenoic acid + 0.002 (13Z)-octadecenoic acid + 0.002 (13Z,16Z)-docosadienoic acid + 0.002 (4Z,7Z,10Z,13Z,16Z)-DPA + 0.002 (6Z,9Z)-octadecadienoic acid + 0.002 (6Z,9Z,12Z,15Z,18Z)-TPA + 0.002 (6Z,9Z,12Z,15Z,18Z,21Z)-THA + 0.002 (7Z)-octadecenoic acid + 0.002 (7Z)-tetradecenoic acid + 0.002 (9E)-tetradecenoic acid + 0.002 (9Z,12Z,15Z,18Z)-TTA + 0.002 (9Z,12Z,15Z,18Z,21Z)-TPA + 0.002 10,13,16,19-docosatetraenoic acid + 0.002 10,13,16-docosatriynoic acid + 0.002 12,15,18,21-tetracosatetraenoic acid + 0.002 13,16,19-docosatrienoic acid + 0.002 7-palmitoleic acid + 0.002 8,11-eicosadienoic acid + 0.002 9-eicosenoic acid + 0.002 9-heptadecylenic acid + 0.002 adrenic acid + 0.0136 arachidonate + 0.002 behenic acid + 0.002 cerotic acid + 0.002 cis-cetoleic acid + 0.002 cis-erucic acid + 0.002 cis-gondoic acid + 0.0453 cis-vaccenic acid + 0.003 DHA + 0.002 dihomo-gamma-linolenate + 0.002 DPA + 0.002 eicosanoate + 0.002 elaidate + 0.0068 EPA + 0.002 gamma-linolenate + 0.002 heneicosanoic acid + 0.002 lauric acid + 0.002 lignocerate + 0.025 linoleate + 0.0075 linolenate + 0.002 margaric acid + 0.002 mead acid + 0.011 myristic acid + 0.002 nervonic acid + 0.002 nonadecylic acid + 0.061 oleate + 0.002 omega-3-arachidonic acid + 0.557 palmitate + 0.0358 palmitolate + 0.002 pentadecylic acid + 0.002 physeteric acid + 0.138 stearate + 0.002 stearidonic acid + 0.002 tricosanoic acid + 0.002 tridecylic acid + 0.002 ximenic acid  (cytosol)
   Evidence: PMID 16137923

10. Fatty acid pool formation and breakdown
   fatty acid pool <=> 0.0004 (10Z)-heptadecenoic acid + 0.0004 (11Z,14Z)-eicosadienoic acid + 0.0004 (11Z,14Z,17Z)-eicosatrienoic acid + 0.0004 (13Z)-eicosenoic acid + 0.0004 (13Z)-octadecenoic acid + 0.0004 (13Z,16Z)-docosadienoic acid + 0.0038 (4Z,7Z,10Z,13Z,16Z)-DPA + 0.0004 (6Z,9Z)-octadecadienoic acid + 0.0004 (6Z,9Z,12Z,15Z,18Z)-TPA + 0.0004 (6Z,9Z,12Z,15Z,18Z,21Z)-THA + 0.0004 (7Z)-octadecenoic acid + 0.0004 (7Z)-tetradecenoic acid + 0.0004 (9E)-tetradecenoic acid + 0.0004 (9Z,12Z,15Z,18Z)-TTA + 0.0004 (9Z,12Z,15Z,18Z,21Z)-TPA + 0.0004 10,13,16,19-docosatetraenoic acid + 0.0004 10,13,16-docosatriynoic acid + 0.0004 12,15,18,21-tetracosatetraenoic acid + 0.0004 13,16,19-docosatrienoic acid + 0.0004 7-palmitoleic acid + 0.0004 8,11-eicosadienoic acid + 0.0004 9-eicosenoic acid + 0.0004 9-heptadecylenic acid + 0.0014 adrenic acid + 0.1083 arachidonate + 0.0004 behenic acid + 0.0004 cerotic acid + 0.0004 cis-cetoleic acid + 0.0004 cis-erucic acid + 0.0004 cis-gondoic acid + 0.025 cis-vaccenic acid + 0.0278 DHA + 0.0215 dihomo-gamma-linolenate + 0.0059 DPA + 0.0004 eicosanoate + 0.0004 elaidate + 0.0116 EPA + 0.0029 gamma-linolenate + 0.0004 heneicosanoic acid + 0.0004 lauric acid + 0.0004 lignocerate + 0.1915 linoleate + 0.0084 linolenate + 0.0004 margaric acid + 0.0004 mead acid + 0.0133 myristic acid + 0.0004 nervonic acid + 0.0004 nonadecylic acid + 0.1545 oleate + 0.0115 omega-3-arachidonic acid + 0.222 palmitate + 0.0219 palmitolate + 0.0004 pentadecylic acid + 0.0004 physeteric acid + 0.1498 stearate + 0.0025 stearidonic acid + 0.0004 tricosanoic acid + 0.0004 tridecylic acid + 0.0004 ximenic acid  (cytosol)

11. MAR00686
   fatty acid-LD-TG2 pool (liver tissue) => 0.0001 (10Z)-heptadecenoic acid + 0.0001 (11Z,14Z)-eicosadienoic acid + 0.0001 (11Z,14Z,17Z)-eicosatrienoic acid + 0.0001 (13Z)-eicosenoic acid + 0.0001 (13Z)-octadecenoic acid + 0.0001 (13Z,16Z)-docosadienoic acid + 0.0016 (4Z,7Z,10Z,13Z,16Z)-DPA + 0.0001 (6Z,9Z)-octadecadienoic acid + 0.0001 (6Z,9Z,12Z,15Z,18Z)-TPA + 0.0001 (6Z,9Z,12Z,15Z,18Z,21Z)-THA + 0.0001 (7Z)-octadecenoic acid + 0.0001 (7Z)-tetradecenoic acid + 0.0001 (9E)-tetradecenoic acid + 0.0001 (9Z,12Z,15Z,18Z)-TTA + 0.0001 (9Z,12Z,15Z,18Z,21Z)-TPA + 0.0001 10,13,16,19-docosatetraenoic acid + 0.0001 10,13,16-docosatriynoic acid + 0.0001 12,15,18,21-tetracosatetraenoic acid + 0.0001 13,16,19-docosatrienoic acid + 0.0001 7-palmitoleic acid + 0.0001 8,11-eicosadienoic acid + 0.0001 9-eicosenoic acid + 0.0001 9-heptadecylenic acid + 0.0032 adrenic acid + 0.0521 arachidonate + 0.0001 behenic acid + 0.0001 cerotic acid + 0.0001 cis-cetoleic acid + 0.0001 cis-erucic acid + 0.0001 cis-gondoic acid + 0.0217 cis-vaccenic acid + 0.0081 DHA + 0.0023 dihomo-gamma-linolenate + 0.0018 DPA + 0.0001 eicosanoate + 0.0001 elaidate + 0.0003 EPA + 0.003 gamma-linolenate + 0.0001 heneicosanoic acid + 0.0001 lauric acid + 0.0001 lignocerate + 0.281 linoleate + 0.0119 linolenate + 0.0001 margaric acid + 0.0001 mead acid + 0.0024 myristic acid + 0.0001 nervonic acid + 0.0001 nonadecylic acid + 0.4226 oleate + 0.0001 omega-3-arachidonic acid + 0.12 palmitate + 0.0229 palmitolate + 0.0001 pentadecylic acid + 0.0001 physeteric acid + 0.0384 stearate + 0.0025 stearidonic acid + 0.0001 tricosanoic acid + 0.0001 tridecylic acid + 0.0001 ximenic acid  (cytosol)
   Evidence: PMID 16137923

12. MAR00687
   fatty acid-LD-TG3 pool (liver tissue) => 0.0001 (10Z)-heptadecenoic acid + 0.0001 (11Z,14Z)-eicosadienoic acid + 0.0001 (11Z,14Z,17Z)-eicosatrienoic acid + 0.0001 (13Z)-eicosenoic acid + 0.0001 (13Z)-octadecenoic acid + 0.0001 (13Z,16Z)-docosadienoic acid + 0.0011 (4Z,7Z,10Z,13Z,16Z)-DPA + 0.0001 (6Z,9Z)-octadecadienoic acid + 0.0001 (6Z,9Z,12Z,15Z,18Z)-TPA + 0.0001 (6Z,9Z,12Z,15Z,18Z,21Z)-THA + 0.0001 (7Z)-octadecenoic acid + 0.0001 (7Z)-tetradecenoic acid + 0.0001 (9E)-tetradecenoic acid + 0.0001 (9Z,12Z,15Z,18Z)-TTA + 0.0001 (9Z,12Z,15Z,18Z,21Z)-TPA + 0.0001 10,13,16,19-docosatetraenoic acid + 0.0001 10,13,16-docosatriynoic acid + 0.0001 12,15,18,21-tetracosatetraenoic acid + 0.0001 13,16,19-docosatrienoic acid + 0.0001 7-palmitoleic acid + 0.0001 8,11-eicosadienoic acid + 0.0001 9-eicosenoic acid + 0.0001 9-heptadecylenic acid + 0.0022 adrenic acid + 0.0264 arachidonate + 0.0001 behenic acid + 0.0001 cerotic acid + 0.0001 cis-cetoleic acid + 0.0001 cis-erucic acid + 0.0001 cis-gondoic acid + 0.0194 cis-vaccenic acid + 0.0221 DHA + 0.0141 dihomo-gamma-linolenate + 0.0038 DPA + 0.0001 eicosanoate + 0.0001 elaidate + 0.0035 EPA + 0.0081 gamma-linolenate + 0.0001 heneicosanoic acid + 0.0001 lauric acid + 0.0001 lignocerate + 0.278 linoleate + 0.0023 linolenate + 0.0001 margaric acid + 0.0001 mead acid + 0.003 myristic acid + 0.0001 nervonic acid + 0.0001 nonadecylic acid + 0.4519 oleate + 0.0001 omega-3-arachidonic acid + 0.0849 palmitate + 0.014 palmitolate + 0.0001 pentadecylic acid + 0.0001 physeteric acid + 0.0584 stearate + 0.0026 stearidonic acid + 0.0001 tricosanoic acid + 0.0001 tridecylic acid + 0.0001 ximenic acid  (cytosol)
   Evidence: PMID 16137923

13. MAR00689
   fatty acid-LD-PE pool (liver tissue) => 0.0005 (10Z)-heptadecenoic acid + 0.0005 (11Z,14Z)-eicosadienoic acid + 0.0005 (11Z,14Z,17Z)-eicosatrienoic acid + 0.0005 (13Z)-eicosenoic acid + 0.0005 (13Z)-octadecenoic acid + 0.0005 (13Z,16Z)-docosadienoic acid + 0.0052 (4Z,7Z,10Z,13Z,16Z)-DPA + 0.0005 (6Z,9Z)-octadecadienoic acid + 0.0005 (6Z,9Z,12Z,15Z,18Z)-TPA + 0.0005 (6Z,9Z,12Z,15Z,18Z,21Z)-THA + 0.0005 (7Z)-octadecenoic acid + 0.0005 (7Z)-tetradecenoic acid + 0.0005 (9E)-tetradecenoic acid + 0.0005 (9Z,12Z,15Z,18Z)-TTA + 0.0005 (9Z,12Z,15Z,18Z,21Z)-TPA + 0.0005 10,13,16,19-docosatetraenoic acid + 0.0005 10,13,16-docosatriynoic acid + 0.0005 12,15,18,21-tetracosatetraenoic acid + 0.0005 13,16,19-docosatrienoic acid + 0.0005 7-palmitoleic acid + 0.0005 8,11-eicosadienoic acid + 0.0005 9-eicosenoic acid + 0.0005 9-heptadecylenic acid + 0.0007 adrenic acid + 0.2125 arachidonate + 0.0005 behenic acid + 0.0005 cerotic acid + 0.0005 cis-cetoleic acid + 0.0005 cis-erucic acid + 0.0005 cis-gondoic acid + 0.0285 cis-vaccenic acid + 0.0459 DHA + 0.0411 dihomo-gamma-linolenate + 0.0067 DPA + 0.0005 eicosanoate + 0.0005 elaidate + 0.0221 EPA + 0.0011 gamma-linolenate + 0.0005 heneicosanoic acid + 0.0005 lauric acid + 0.0005 lignocerate + 0.1312 linoleate + 0.0166 linolenate + 0.0005 margaric acid + 0.0005 mead acid + 0.0319 myristic acid + 0.0005 nervonic acid + 0.0005 nonadecylic acid + 0.0619 oleate + 0.0163 omega-3-arachidonic acid + 0.1243 palmitate + 0.0327 palmitolate + 0.0005 pentadecylic acid + 0.0005 physeteric acid + 0.1983 stearate + 0.0025 stearidonic acid + 0.0005 tricosanoic acid + 0.0005 tridecylic acid + 0.0005 ximenic acid  (cytosol)
   Evidence: PMID 16137923

14. MAR00690
   fatty acid-LD-PS pool (liver tissue) => 0.0005 (10Z)-heptadecenoic acid + 0.0005 (11Z,14Z)-eicosadienoic acid + 0.0005 (11Z,14Z,17Z)-eicosatrienoic acid + 0.0005 (13Z)-eicosenoic acid + 0.0005 (13Z)-octadecenoic acid + 0.0005 (13Z,16Z)-docosadienoic acid + 0.0055 (4Z,7Z,10Z,13Z,16Z)-DPA + 0.0005 (6Z,9Z)-octadecadienoic acid + 0.0005 (6Z,9Z,12Z,15Z,18Z)-TPA + 0.0005 (6Z,9Z,12Z,15Z,18Z,21Z)-THA + 0.0005 (7Z)-octadecenoic acid + 0.0005 (7Z)-tetradecenoic acid + 0.0005 (9E)-tetradecenoic acid + 0.0005 (9Z,12Z,15Z,18Z)-TTA + 0.0005 (9Z,12Z,15Z,18Z,21Z)-TPA + 0.0005 10,13,16,19-docosatetraenoic acid + 0.0005 10,13,16-docosatriynoic acid + 0.0005 12,15,18,21-tetracosatetraenoic acid + 0.0005 13,16,19-docosatrienoic acid + 0.0005 7-palmitoleic acid + 0.0005 8,11-eicosadienoic acid + 0.0005 9-eicosenoic acid + 0.0005 9-heptadecylenic acid + 0.0043 adrenic acid + 0.2005 arachidonate + 0.0005 behenic acid + 0.0005 cerotic acid + 0.0005 cis-cetoleic acid + 0.0005 cis-erucic acid + 0.0005 cis-gondoic acid + 0.0131 cis-vaccenic acid + 0.0931 DHA + 0.0089 dihomo-gamma-linolenate + 0.0329 DPA + 0.0005 eicosanoate + 0.0005 elaidate + 0.0286 EPA + 0.0011 gamma-linolenate + 0.0005 heneicosanoic acid + 0.0005 lauric acid + 0.0005 lignocerate + 0.0177 linoleate + 0.0035 linolenate + 0.0005 margaric acid + 0.0005 mead acid + 0.0055 myristic acid + 0.0005 nervonic acid + 0.0005 nonadecylic acid + 0.0323 oleate + 0.0174 omega-3-arachidonic acid + 0.0337 palmitate + 0.0058 palmitolate + 0.0005 pentadecylic acid + 0.0005 physeteric acid + 0.4731 stearate + 0.0025 stearidonic acid + 0.0005 tricosanoic acid + 0.0005 tridecylic acid + 0.0005 ximenic acid  (cytosol)
   Evidence: PMID 16137923

15. MAR00691
   fatty acid-LD-PI pool (liver tissue) => 0.0005 (10Z)-heptadecenoic acid + 0.0005 (11Z,14Z)-eicosadienoic acid + 0.0005 (11Z,14Z,17Z)-eicosatrienoic acid + 0.0005 (13Z)-eicosenoic acid + 0.0005 (13Z)-octadecenoic acid + 0.0005 (13Z,16Z)-docosadienoic acid + 0.0124 (4Z,7Z,10Z,13Z,16Z)-DPA + 0.0005 (6Z,9Z)-octadecadienoic acid + 0.0005 (6Z,9Z,12Z,15Z,18Z)-TPA + 0.0005 (6Z,9Z,12Z,15Z,18Z,21Z)-THA + 0.0005 (7Z)-octadecenoic acid + 0.0005 (7Z)-tetradecenoic acid + 0.0005 (9E)-tetradecenoic acid + 0.0005 (9Z,12Z,15Z,18Z)-TTA + 0.0005 (9Z,12Z,15Z,18Z,21Z)-TPA + 0.0005 10,13,16,19-docosatetraenoic acid + 0.0005 10,13,16-docosatriynoic acid + 0.0005 12,15,18,21-tetracosatetraenoic acid + 0.0005 13,16,19-docosatrienoic acid + 0.0005 7-palmitoleic acid + 0.0005 8,11-eicosadienoic acid + 0.0005 9-eicosenoic acid + 0.0005 9-heptadecylenic acid + 0.0031 adrenic acid + 0.2118 arachidonate + 0.0005 behenic acid + 0.0005 cerotic acid + 0.0005 cis-cetoleic acid + 0.0005 cis-erucic acid + 0.0005 cis-gondoic acid + 0.0266 cis-vaccenic acid + 0.0269 DHA + 0.0228 dihomo-gamma-linolenate + 0.0101 DPA + 0.0005 eicosanoate + 0.0005 elaidate + 0.0043 EPA + 0.0012 gamma-linolenate + 0.0005 heneicosanoic acid + 0.0005 lauric acid + 0.0005 lignocerate + 0.0678 linoleate + 0.0019 linolenate + 0.0005 margaric acid + 0.0005 mead acid + 0.0056 myristic acid + 0.0005 nervonic acid + 0.0005 nonadecylic acid + 0.136 oleate + 0.0179 omega-3-arachidonic acid + 0.0678 palmitate + 0.0053 palmitolate + 0.0005 pentadecylic acid + 0.0005 physeteric acid + 0.3553 stearate + 0.0027 stearidonic acid + 0.0005 tricosanoic acid + 0.0005 tridecylic acid + 0.0005 ximenic acid  (cytosol)
   Evidence: PMID 16137923

16. MAR01185
   4(R)-hydroxy-dodec-(6Z)-enoate + CoA => (2E)-dodecenoyl-CoA + H+ + O2  (mitochondria)

17. MAR01227
   4(S)-hydroxy-dodec-(6Z)-enoate + CoA => (2E)-dodecenoyl-CoA + H+ + O2  (mitochondria)

18. MAR05233
   HDL remnant => 2 apoA1 + 30 H+ + 90 PC-LD pool + 25 PE-LD pool + 30 PS-LD pool + 75 SM pool  (lysosome)

19. MAR05234
   2 apoA1 + 20 cholesterol + 160 cholesterol-ester pool + 30 H+ + 90 PC-LD pool + 25 PE-LD pool + 30 PS-LD pool + 75 SM pool => HDL  (endoplasmic reticulum)

20. MAR05238
   LDL remnant => 25 2-lysolecithin pool + apoB100 + 110 CDP-diacylglycerol-LD-PI pool + 220 H+ + 425 PC-LD pool + 30 PE-LD pool + 160 SM pool  (lysosome)

21. MAR05239
   25 2-lysolecithin pool + apoB100 + 110 CDP-diacylglycerol-LD-PI pool + 680 cholesterol + 1515 cholesterol-ester pool + 220 H+ + 425 PC-LD pool + 30 PE-LD pool + 160 SM pool => LDL  (endoplasmic reticulum)

22. MAR05243
   VLDL remnant => 165 2-lysolecithin pool + apoB100 + 7 apoE + 500 cholesterol + 1645 cholesterol-ester pool + H+ + 2165 PC-LD pool + 185 PE-LD pool + PI pool + 755 SM pool  (lysosome)

23. cholesterol-ester pool formation and breakdown
   cholesterol-ester pool <=> 0.0004 cholesterol-ester-10,13,16,19-docosa + 0.0004 cholesterol-ester-10,13,16-docosa + 0.0004 cholesterol-ester-10-hepta + 0.0004 cholesterol-ester-11,14,17-eico + 0.0004 cholesterol-ester-11,14-eicosa + 0.0004 cholesterol-ester-11-docose + 0.0004 cholesterol-ester-11-eico + 0.0004 cholesterol-ester-12,15,18,21-tetracosa + 0.0004 cholesterol-ester-13,16,19-doco + 0.0004 cholesterol-ester-13,16-docosa + 0.0004 cholesterol-ester-13-docose + 0.0004 cholesterol-ester-13-eicose + 0.0004 cholesterol-ester-13-octade + 0.0004 cholesterol-ester-15-tetra + 0.0278 cholesterol-ester-4,7,10,13,16,19-doco + 0.0038 cholesterol-ester-4,7,10,13,16-docosa + 0.0116 cholesterol-ester-5,8,11,14,17-eico + 0.0004 cholesterol-ester-5,8,11-eico + 0.0004 cholesterol-ester-5-tetra + 0.0004 cholesterol-ester-6,9,12,15,18,21-tetra + 0.0004 cholesterol-ester-6,9,12,15,18-tetraco + 0.0025 cholesterol-ester-6,9,12,15-octa + 0.0004 cholesterol-ester-6,9-octa + 0.0059 cholesterol-ester-7,10,13,16,19-docosa + 0.0014 cholesterol-ester-7,10,13,16-docosa + 0.0004 cholesterol-ester-7-hexa + 0.0004 cholesterol-ester-7-octade + 0.0004 cholesterol-ester-7-tetrade + 0.0115 cholesterol-ester-8,11,14,17-eico + 0.0004 cholesterol-ester-8,11-eico + 0.0004 cholesterol-ester-9,12,15,18,21-tetra + 0.0004 cholesterol-ester-9,12,15,18-tetraco + 0.0004 cholesterol-ester-9-eicose + 0.0004 cholesterol-ester-9-heptade + 0.0004 cholesterol-ester-9-octa + 0.0004 cholesterol-ester-9-tetrade + 0.1083 cholesterol-ester-arach + 0.025 cholesterol-ester-cis-vac + 0.0215 cholesterol-ester-dihomo-gamma + 0.0004 cholesterol-ester-docosa + 0.0004 cholesterol-ester-eico + 0.0029 cholesterol-ester-gamma-lin + 0.0004 cholesterol-ester-heneico + 0.0004 cholesterol-ester-hepta + 0.0004 cholesterol-ester-hexacosa + 0.0004 cholesterol-ester-hexecose + 0.0004 cholesterol-ester-laur + 0.1915 cholesterol-ester-lin + 0.0084 cholesterol-ester-linolen + 0.0133 cholesterol-ester-myrist + 0.0004 cholesterol-ester-nanode + 0.1545 cholesterol-ester-ol + 0.222 cholesterol-ester-palm + 0.0219 cholesterol-ester-palmn + 0.0004 cholesterol-ester-penta + 0.1498 cholesterol-ester-stea + 0.0004 cholesterol-ester-tetraco + 0.0004 cholesterol-ester-trico + 0.0004 cholesterol-ester-tridec  (lysosome)

24. MAR05244
   165 2-lysolecithin pool + apoB100 + 7 apoE + 500 cholesterol + 1645 cholesterol-ester pool + H+ + 2165 PC-LD pool + 185 PE-LD pool + PI pool + 755 SM pool + 10385 TAG-VLDL pool => VLDL  (endoplasmic reticulum)

25. MAR05247
   chylomicron remnant => 2-lysolecithin pool + apoB48 + apoE + 2 cholesterol + 3 cholesterol-ester pool + 2 H+ + PC-LD pool + PE-LD pool + PI pool + PS-LD pool + SM pool + 90 TAG-chylomicron pool  (lysosome)

26. MAR05257
   fatty acid-LD-PC pool (liver tissue) => 0.0005 (10Z)-heptadecenoic acid + 0.0005 (11Z,14Z)-eicosadienoic acid + 0.0005 (11Z,14Z,17Z)-eicosatrienoic acid + 0.0005 (13Z)-eicosenoic acid + 0.0005 (13Z)-octadecenoic acid + 0.0005 (13Z,16Z)-docosadienoic acid + 0.0039 (4Z,7Z,10Z,13Z,16Z)-DPA + 0.0005 (6Z,9Z)-octadecadienoic acid + 0.0005 (6Z,9Z,12Z,15Z,18Z)-TPA + 0.0005 (6Z,9Z,12Z,15Z,18Z,21Z)-THA + 0.0005 (7Z)-octadecenoic acid + 0.0005 (7Z)-tetradecenoic acid + 0.0005 (9E)-tetradecenoic acid + 0.0005 (9Z,12Z,15Z,18Z)-TTA + 0.0005 (9Z,12Z,15Z,18Z,21Z)-TPA + 0.0005 10,13,16,19-docosatetraenoic acid + 0.0005 10,13,16-docosatriynoic acid + 0.0005 12,15,18,21-tetracosatetraenoic acid + 0.0005 13,16,19-docosatrienoic acid + 0.0005 7-palmitoleic acid + 0.0005 8,11-eicosadienoic acid + 0.0005 9-eicosenoic acid + 0.0005 9-heptadecylenic acid + 0.0011 adrenic acid + 0.0709 arachidonate + 0.0005 behenic acid + 0.0005 cerotic acid + 0.0005 cis-cetoleic acid + 0.0005 cis-erucic acid + 0.0005 cis-gondoic acid + 0.0271 cis-vaccenic acid + 0.0252 DHA + 0.0228 dihomo-gamma-linolenate + 0.0056 DPA + 0.0005 eicosanoate + 0.0005 elaidate + 0.0109 EPA + 0.0036 gamma-linolenate + 0.0005 heneicosanoic acid + 0.0005 lauric acid + 0.0005 lignocerate + 0.2479 linoleate + 0.0047 linolenate + 0.0005 margaric acid + 0.0005 mead acid + 0.0054 myristic acid + 0.0005 nervonic acid + 0.0005 nonadecylic acid + 0.1143 oleate + 0.0178 omega-3-arachidonic acid + 0.2781 palmitate + 0.0105 palmitolate + 0.0005 pentadecylic acid + 0.0005 physeteric acid + 0.1271 stearate + 0.0026 stearidonic acid + 0.0005 tricosanoic acid + 0.0005 tridecylic acid + 0.0005 ximenic acid  (endoplasmic reticulum)
   Evidence: PMID 16137923

27. Fatty acid pool formation and breakdown
   fatty acid pool <=> 0.0004 (10Z)-heptadecenoic acid + 0.0004 (11Z,14Z)-eicosadienoic acid + 0.0004 (11Z,14Z,17Z)-eicosatrienoic acid + 0.0004 (13Z)-eicosenoic acid + 0.0004 (13Z)-octadecenoic acid + 0.0004 (13Z,16Z)-docosadienoic acid + 0.0038 (4Z,7Z,10Z,13Z,16Z)-DPA + 0.0004 (6Z,9Z)-octadecadienoic acid + 0.0004 (6Z,9Z,12Z,15Z,18Z)-TPA + 0.0004 (6Z,9Z,12Z,15Z,18Z,21Z)-THA + 0.0004 (7Z)-octadecenoic acid + 0.0004 (7Z)-tetradecenoic acid + 0.0004 (9E)-tetradecenoic acid + 0.0004 (9Z,12Z,15Z,18Z)-TTA + 0.0004 (9Z,12Z,15Z,18Z,21Z)-TPA + 0.0004 10,13,16,19-docosatetraenoic acid + 0.0004 10,13,16-docosatriynoic acid + 0.0004 12,15,18,21-tetracosatetraenoic acid + 0.0004 13,16,19-docosatrienoic acid + 0.0004 7-palmitoleic acid + 0.0004 8,11-eicosadienoic acid + 0.0004 9-eicosenoic acid + 0.0004 9-heptadecylenic acid + 0.0014 adrenic acid + 0.1083 arachidonate + 0.0004 behenic acid + 0.0004 cerotic acid + 0.0004 cis-cetoleic acid + 0.0004 cis-erucic acid + 0.0004 cis-gondoic acid + 0.025 cis-vaccenic acid + 0.0278 DHA + 0.0215 dihomo-gamma-linolenate + 0.0059 DPA + 0.0004 eicosanoate + 0.0004 elaidate + 0.0116 EPA + 0.0029 gamma-linolenate + 0.0004 heneicosanoic acid + 0.0004 lauric acid + 0.0004 lignocerate + 0.1915 linoleate + 0.0084 linolenate + 0.0004 margaric acid + 0.0004 mead acid + 0.0133 myristic acid + 0.0004 nervonic acid + 0.0004 nonadecylic acid + 0.1545 oleate + 0.0115 omega-3-arachidonic acid + 0.222 palmitate + 0.0219 palmitolate + 0.0004 pentadecylic acid + 0.0004 physeteric acid + 0.1498 stearate + 0.0025 stearidonic acid + 0.0004 tricosanoic acid + 0.0004 tridecylic acid + 0.0004 ximenic acid  (endoplasmic reticulum)

28. MAR09022
   TAG-extraction => 0.5 TAG-chylomicron pool + 0.5 TAG-VLDL pool  (extracellular)

29. MAR00031
   0.19 1,2-diacylglycerol-LD-TAG pool + 0.0014 1-acyl-PE pool + 0.0024 1-radyl-2-acyl-sn-glycero-3-phosphocholine + 0.0006 2-lysolecithin pool + 0.005 cholesterol + 0.34 cholesterol-ester pool + 0.0008 O-1-alk-1-enyl-2-acyl-sn-glycero-3-phosphoethanolamine + 0.0092 PC-LD pool + 0.0034 PE-LD pool + 0.0016 PI pool + 0.0002 PS-LD pool + 0.0004 SM pool + 0.44 TAG-LD pool + 0.005 fatty acid pool => lipid droplet  (cytosol)
   Genes: PLIN3 or FITM1 or PLIN2 or PLIN1 or PLIN4 or BSCL2 or FITM2

30. 1-acylglycerol-3-phosphate pool formation and breakdown
   1-acylglycerol-3P pool <=> 0.0004 1-acylglycerol-3P-10,13,16,19-doco + 0.0004 1-acylglycerol-3P-10,13,16-docosa + 0.0004 1-acylglycerol-3P-10-heptade + 0.0004 1-acylglycerol-3P-11,14,17-eico + 0.0004 1-acylglycerol-3P-11,14-eicosa + 0.0004 1-acylglycerol-3P-11-docose + 0.0004 1-acylglycerol-3P-11-eico + 0.0004 1-acylglycerol-3P-12,15,18,21-tetra + 0.0004 1-acylglycerol-3P-13,16,19-doco + 0.0004 1-acylglycerol-3P-13,16-docosa + 0.0004 1-acylglycerol-3P-13-docose + 0.0004 1-acylglycerol-3P-13-eicose + 0.0004 1-acylglycerol-3P-13-octade + 0.0004 1-acylglycerol-3P-15-tetra + 0.0278 1-acylglycerol-3P-4,7,10,13,16,19-doco + 0.0038 1-acylglycerol-3P-4,7,10,13,16-docosa + 0.0116 1-acylglycerol-3P-5,8,11,14,17-eico + 0.0004 1-acylglycerol-3P-5,8,11-eico + 0.0004 1-acylglycerol-3P-5-tetrade + 0.0004 1-acylglycerol-3P-6,9,12,15,18,21-tetra + 0.0004 1-acylglycerol-3P-6,9,12,15,18-tetraco + 0.0025 1-acylglycerol-3P-6,9,12,15-octa + 0.0004 1-acylglycerol-3P-6,9-octa + 0.0059 1-acylglycerol-3P-7,10,13,16,19-docosa + 0.0014 1-acylglycerol-3P-7,10,13,16-docosa + 0.0004 1-acylglycerol-3P-7-hexade + 0.0004 1-acylglycerol-3P-7-octade + 0.0004 1-acylglycerol-3P-7-tetrade + 0.0115 1-acylglycerol-3P-8,11,14,17-eico + 0.0004 1-acylglycerol-3P-8,11-eico + 0.0004 1-acylglycerol-3P-9,12,15,18,21-tetra + 0.0004 1-acylglycerol-3P-9,12,15,18-tetraco + 0.0004 1-acylglycerol-3P-9-eicose + 0.0004 1-acylglycerol-3P-9-heptade + 0.0004 1-acylglycerol-3P-9-octade + 0.0004 1-acylglycerol-3P-9-tetrade + 0.1083 1-acylglycerol-3P-arach + 0.025 1-acylglycerol-3P-cis-vac + 0.0215 1-acylglycerol-3P-dihomo-gamma + 0.0004 1-acylglycerol-3P-docosa + 0.0004 1-acylglycerol-3P-eico + 0.0029 1-acylglycerol-3P-gamma-lin + 0.0004 1-acylglycerol-3P-heneico + 0.0004 1-acylglycerol-3P-heptade + 0.0004 1-acylglycerol-3P-hexacosa + 0.0004 1-acylglycerol-3P-hexecose + 0.0004 1-acylglycerol-3P-laur + 0.1915 1-acylglycerol-3P-lin + 0.0084 1-acylglycerol-3P-linolen + 0.0133 1-acylglycerol-3P-myrist + 0.0004 1-acylglycerol-3P-nanode + 0.1545 1-acylglycerol-3P-ol + 0.222 1-acylglycerol-3P-palm + 0.0219 1-acylglycerol-3P-palmn + 0.0004 1-acylglycerol-3P-pentade + 0.1498 1-acylglycerol-3P-stea + 0.0004 1-acylglycerol-3P-tetraco + 0.0004 1-acylglycerol-3P-trico + 0.0004 1-acylglycerol-3P-tridec  (cytosol)

31. MAR00555
   0.0001 1-acylglycerol-3P-10,13,16,19-doco + 0.0001 1-acylglycerol-3P-10,13,16-docosa + 0.0001 1-acylglycerol-3P-10-heptade + 0.0001 1-acylglycerol-3P-11,14,17-eico + 0.0001 1-acylglycerol-3P-11,14-eicosa + 0.0001 1-acylglycerol-3P-11-docose + 0.0001 1-acylglycerol-3P-11-eico + 0.0001 1-acylglycerol-3P-12,15,18,21-tetra + 0.0001 1-acylglycerol-3P-13,16,19-doco + 0.0001 1-acylglycerol-3P-13,16-docosa + 0.0001 1-acylglycerol-3P-13-docose + 0.0001 1-acylglycerol-3P-13-eicose + 0.0001 1-acylglycerol-3P-13-octade + 0.0001 1-acylglycerol-3P-15-tetra + 0.0005 1-acylglycerol-3P-4,7,10,13,16,19-doco + 0.0001 1-acylglycerol-3P-4,7,10,13,16-docosa + 0.0013 1-acylglycerol-3P-5,8,11,14,17-eico + 0.0001 1-acylglycerol-3P-5,8,11-eico + 0.0001 1-acylglycerol-3P-5-tetrade + 0.0001 1-acylglycerol-3P-6,9,12,15,18,21-tetra + 0.0001 1-acylglycerol-3P-6,9,12,15,18-tetraco + 0.0028 1-acylglycerol-3P-6,9,12,15-octa + 0.0001 1-acylglycerol-3P-6,9-octa + 0.0017 1-acylglycerol-3P-7,10,13,16,19-docosa + 0.0001 1-acylglycerol-3P-7,10,13,16-docosa + 0.0286 1-acylglycerol-3P-7-hexade + 0.0001 1-acylglycerol-3P-7-octade + 0.0001 1-acylglycerol-3P-7-tetrade + 0.0001 1-acylglycerol-3P-8,11,14,17-eico + 0.0001 1-acylglycerol-3P-8,11-eico + 0.0001 1-acylglycerol-3P-9,12,15,18,21-tetra + 0.0001 1-acylglycerol-3P-9,12,15,18-tetraco + 0.0001 1-acylglycerol-3P-9-eicose + 0.0001 1-acylglycerol-3P-9-heptade + 0.0001 1-acylglycerol-3P-9-octade + 0.0001 1-acylglycerol-3P-9-tetrade + 0.0024 1-acylglycerol-3P-arach + 0.0208 1-acylglycerol-3P-cis-vac + 0.0013 1-acylglycerol-3P-dihomo-gamma + 0.0001 1-acylglycerol-3P-docosa + 0.0001 1-acylglycerol-3P-eico + 0.0048 1-acylglycerol-3P-gamma-lin + 0.0001 1-acylglycerol-3P-heneico + 0.0001 1-acylglycerol-3P-heptade + 0.0001 1-acylglycerol-3P-hexacosa + 0.0001 1-acylglycerol-3P-hexecose + 0.0001 1-acylglycerol-3P-laur + 0.0741 1-acylglycerol-3P-lin + 0.0037 1-acylglycerol-3P-linolen + 0.0096 1-acylglycerol-3P-myrist + 0.0001 1-acylglycerol-3P-nanode + 0.122 1-acylglycerol-3P-ol + 0.64 1-acylglycerol-3P-palm + 0.0001 1-acylglycerol-3P-palmn + 0.0001 1-acylglycerol-3P-pentade + 0.082 1-acylglycerol-3P-stea + 0.0001 1-acylglycerol-3P-tetraco + 0.0001 1-acylglycerol-3P-trico + 0.0001 1-acylglycerol-3P-tridec => 1-acylglycerol-3P-LD-TG1 pool (liver tissue)  (cytosol)
   Evidence: PMID 16137923

32. MAR00556
   0.0005 1-acylglycerol-3P-10,13,16,19-doco + 0.0005 1-acylglycerol-3P-10,13,16-docosa + 0.0005 1-acylglycerol-3P-10-heptade + 0.0005 1-acylglycerol-3P-11,14,17-eico + 0.0005 1-acylglycerol-3P-11,14-eicosa + 0.0005 1-acylglycerol-3P-11-docose + 0.0005 1-acylglycerol-3P-11-eico + 0.0005 1-acylglycerol-3P-12,15,18,21-tetra + 0.0005 1-acylglycerol-3P-13,16,19-doco + 0.0005 1-acylglycerol-3P-13,16-docosa + 0.0005 1-acylglycerol-3P-13-docose + 0.0005 1-acylglycerol-3P-13-eicose + 0.0005 1-acylglycerol-3P-13-octade + 0.0005 1-acylglycerol-3P-15-tetra + 0.0252 1-acylglycerol-3P-4,7,10,13,16,19-doco + 0.0039 1-acylglycerol-3P-4,7,10,13,16-docosa + 0.0109 1-acylglycerol-3P-5,8,11,14,17-eico + 0.0005 1-acylglycerol-3P-5,8,11-eico + 0.0005 1-acylglycerol-3P-5-tetrade + 0.0005 1-acylglycerol-3P-6,9,12,15,18,21-tetra + 0.0005 1-acylglycerol-3P-6,9,12,15,18-tetraco + 0.0026 1-acylglycerol-3P-6,9,12,15-octa + 0.0005 1-acylglycerol-3P-6,9-octa + 0.0056 1-acylglycerol-3P-7,10,13,16,19-docosa + 0.0011 1-acylglycerol-3P-7,10,13,16-docosa + 0.0105 1-acylglycerol-3P-7-hexade + 0.0005 1-acylglycerol-3P-7-octade + 0.0005 1-acylglycerol-3P-7-tetrade + 0.0178 1-acylglycerol-3P-8,11,14,17-eico + 0.0005 1-acylglycerol-3P-8,11-eico + 0.0005 1-acylglycerol-3P-9,12,15,18,21-tetra + 0.0005 1-acylglycerol-3P-9,12,15,18-tetraco + 0.0005 1-acylglycerol-3P-9-eicose + 0.0005 1-acylglycerol-3P-9-heptade + 0.0005 1-acylglycerol-3P-9-octade + 0.0005 1-acylglycerol-3P-9-tetrade + 0.0709 1-acylglycerol-3P-arach + 0.0271 1-acylglycerol-3P-cis-vac + 0.0228 1-acylglycerol-3P-dihomo-gamma + 0.0005 1-acylglycerol-3P-docosa + 0.0005 1-acylglycerol-3P-eico + 0.0036 1-acylglycerol-3P-gamma-lin + 0.0005 1-acylglycerol-3P-heneico + 0.0005 1-acylglycerol-3P-heptade + 0.0005 1-acylglycerol-3P-hexacosa + 0.0005 1-acylglycerol-3P-hexecose + 0.0005 1-acylglycerol-3P-laur + 0.2479 1-acylglycerol-3P-lin + 0.0047 1-acylglycerol-3P-linolen + 0.0054 1-acylglycerol-3P-myrist + 0.0005 1-acylglycerol-3P-nanode + 0.1143 1-acylglycerol-3P-ol + 0.2781 1-acylglycerol-3P-palm + 0.0005 1-acylglycerol-3P-palmn + 0.0005 1-acylglycerol-3P-pentade + 0.1271 1-acylglycerol-3P-stea + 0.0005 1-acylglycerol-3P-tetraco + 0.0005 1-acylglycerol-3P-trico + 0.0005 1-acylglycerol-3P-tridec => 1-acylglycerol-3P-LD-PC pool (liver tissue)  (cytosol)
   Evidence: PMID 16137924

33. MAR00557
   0.0005 1-acylglycerol-3P-10,13,16,19-doco + 0.0005 1-acylglycerol-3P-10,13,16-docosa + 0.0005 1-acylglycerol-3P-10-heptade + 0.0005 1-acylglycerol-3P-11,14,17-eico + 0.0005 1-acylglycerol-3P-11,14-eicosa + 0.0005 1-acylglycerol-3P-11-docose + 0.0005 1-acylglycerol-3P-11-eico + 0.0005 1-acylglycerol-3P-12,15,18,21-tetra + 0.0005 1-acylglycerol-3P-13,16,19-doco + 0.0005 1-acylglycerol-3P-13,16-docosa + 0.0005 1-acylglycerol-3P-13-docose + 0.0005 1-acylglycerol-3P-13-eicose + 0.0005 1-acylglycerol-3P-13-octade + 0.0005 1-acylglycerol-3P-15-tetra + 0.0459 1-acylglycerol-3P-4,7,10,13,16,19-doco + 0.0052 1-acylglycerol-3P-4,7,10,13,16-docosa + 0.0221 1-acylglycerol-3P-5,8,11,14,17-eico + 0.0005 1-acylglycerol-3P-5,8,11-eico + 0.0005 1-acylglycerol-3P-5-tetrade + 0.0005 1-acylglycerol-3P-6,9,12,15,18,21-tetra + 0.0005 1-acylglycerol-3P-6,9,12,15,18-tetraco + 0.0025 1-acylglycerol-3P-6,9,12,15-octa + 0.0005 1-acylglycerol-3P-6,9-octa + 0.0067 1-acylglycerol-3P-7,10,13,16,19-docosa + 0.0007 1-acylglycerol-3P-7,10,13,16-docosa + 0.0327 1-acylglycerol-3P-7-hexade + 0.0005 1-acylglycerol-3P-7-octade + 0.0005 1-acylglycerol-3P-7-tetrade + 0.0163 1-acylglycerol-3P-8,11,14,17-eico + 0.0005 1-acylglycerol-3P-8,11-eico + 0.0005 1-acylglycerol-3P-9,12,15,18,21-tetra + 0.0005 1-acylglycerol-3P-9,12,15,18-tetraco + 0.0005 1-acylglycerol-3P-9-eicose + 0.0005 1-acylglycerol-3P-9-heptade + 0.0005 1-acylglycerol-3P-9-octade + 0.0005 1-acylglycerol-3P-9-tetrade + 0.2125 1-acylglycerol-3P-arach + 0.0285 1-acylglycerol-3P-cis-vac + 0.0411 1-acylglycerol-3P-dihomo-gamma + 0.0005 1-acylglycerol-3P-docosa + 0.0005 1-acylglycerol-3P-eico + 0.0011 1-acylglycerol-3P-gamma-lin + 0.0005 1-acylglycerol-3P-heneico + 0.0005 1-acylglycerol-3P-heptade + 0.0005 1-acylglycerol-3P-hexacosa + 0.0005 1-acylglycerol-3P-hexecose + 0.0005 1-acylglycerol-3P-laur + 0.1312 1-acylglycerol-3P-lin + 0.0166 1-acylglycerol-3P-linolen + 0.0319 1-acylglycerol-3P-myrist + 0.0005 1-acylglycerol-3P-nanode + 0.0619 1-acylglycerol-3P-ol + 0.1243 1-acylglycerol-3P-palm + 0.0005 1-acylglycerol-3P-palmn + 0.0005 1-acylglycerol-3P-pentade + 0.1983 1-acylglycerol-3P-stea + 0.0005 1-acylglycerol-3P-tetraco + 0.0005 1-acylglycerol-3P-trico + 0.0005 1-acylglycerol-3P-tridec => 1-acylglycerol-3P-LD-PE pool (liver tissue)  (cytosol)
   Evidence: PMID 16137925

Subsystem: Pool reactions